Glycolysis/gluconeogenesis in Salmonella enterica subsp enterica serovar Enteritidis str CDC 2010K 1810
Subsystem of AGORA2 Salmonella enterica subsp enterica serovar Enteritidis str CDC 2010K 1810, a genome-scale metabolic model of Salmonella enterica subsp enterica serovar Enteritidis str CDC 2010K 1810, version 2.01. It holds 35 reactions and 36 genes.

- H2O + Salicin 6-phosphate => 2-(Hydroxymethyl)phenol + D-Glucose 6-phosphate in the cytosol. 6-phospho-beta-glucosidase (EC 3.2.1.86), encoded by SEEE1810_RS36545. MetaNetX MNXR68225.
- D-Glucose 6-phosphate <=> beta-D-glucose 6-phosphate in the cytosol. alpha-D-Glucose 6-phosphate ketol-isomerase (EC 5.3.1.9), encoded by SEEE1810_RS38665. MetaNetX MNXR69084.
- beta-D-glucose 6-phosphate <=> D-Fructose 6-phosphate in the cytosol. beta-D-Glucose 6-phosphate ketol-isomerase (EC 5.3.1.9), encoded by SEEE1810_RS38665. MetaNetX MNXR82946.
- ATP + D-Fructose 6-phosphate => ADP + D-Fructose 1,6-bisphosphate + H+ in the cytosol. Phosphofructokinase (EC 2.7.1.11), encoded by 882879.3.1408_23.peg or 882879.3.3498_22.peg. MetaNetX MNXR102507.
- D-Fructose 1,6-bisphosphate <=> Dihydroxyacetone phosphate + Glyceraldehyde 3-phosphate in the cytosol. Fructose-Bisphosphate Aldolase (EC 4.1.2.13), encoded by 882879.3.1091_4.peg or 882879.3.2601_5.peg. Rhea 14732; KEGG R01068; MetaNetX MNXR99459.
- Dihydroxyacetone phosphate <=> Glyceraldehyde 3-phosphate in the cytosol. Triose-Phosphate Isomerase (EC 5.3.1.1), encoded by 882879.3.3478_45.peg. KEGG R01015; MetaNetX MNXR104918.
- Glyceraldehyde 3-phosphate + NAD+ + phosphate <=> 3-Phospho-D-glyceroyl phosphate + H+ + NADH in the cytosol. Glyceraldehyde-3-Phosphate Dehydrogenase (EC 1.2.1.12, 1.2.1.59), no gene assigned. Rhea 10303; KEGG R01061; MetaNetX MNXR100040.
- 3-Phospho-D-glyceroyl phosphate + H2O => 3-Phospho-D-glycerate + H+ + phosphate in the cytosol. Acylphosphatase (EC 3.6.1.7), encoded by SEEE1810_RS45725. KEGG R01515; MetaNetX MNXR95410.
- 3-Phospho-D-glycerate + ATP <=> 3-Phospho-D-glyceroyl phosphate + ADP in the cytosol. Phosphoglycerate Kinase (EC 2.7.2.3), encoded by 882879.3.2600_30.peg. Rhea 14804; KEGG R01512; MetaNetX MNXR102538.
- Glyceraldehyde 3-phosphate + NADP+ + phosphate <=> 3-Phospho-D-glyceroyl phosphate + H+ + NADPH in the cytosol. D-Glyceraldehyde-3-phosphate:NADP+ oxidoreductase(phosphorylating) (EC 1.2.1.13, 1.2.1.59), encoded by 882879.3.3391_12.peg or 882879.3.3649_12.peg. MetaNetX MNXR50925.
- D-Glycerate 2-phosphate <=> 3-Phospho-D-glycerate in the cytosol. Phosphoglycerate Mutase (EC 5.4.2.1, 5.4.2.11, 5.4.2.12), encoded by 882879.3.2105_33.peg or 882879.3.2966_33.peg or 882879.3.3932_34.peg. Rhea 15904; KEGG R01518; MetaNetX MNXR102547.
- D-Fructose 1,6-bisphosphate + H2O => D-Fructose 6-phosphate + phosphate in the cytosol. Fructose-Bisphosphatase (EC 3.1.3.11), encoded by 882879.3.3275_8.peg or 882879.3.3474_10.peg. MetaNetX MNXR99465.
- D-Glucose 6-phosphate <=> D-Fructose 6-phosphate in the cytosol. Glucose-6-Phosphate Isomerase (EC 5.3.1.9), encoded by 882879.3.3075_27.peg. MetaNetX MNXR102535.
- D-Glucose 1-phosphate <=> D-Glucose 6-phosphate in the cytosol. Phosphoglucomutase (EC 5.4.2.2, 5.4.2.5, 5.4.2.8), encoded by SEEE1810_RS24405. KEGG R08639; MetaNetX MNXR102548.
- H2O + Salicin 6-phosphate => 2-(Hydroxymethyl)phenol + beta-D-glucose 6-phosphate in the cytosol. Salicin 6 phosphate glucohydrolase (EC 3.2.1.86), encoded by SEEE1810_RS36545. MetaNetX MNXR54928.
- Arbutin 6-phosphate + H2O => D-Glucose 6-phosphate + Hydroquinone in the cytosol. Arbutin 6-phosphate glucohydrolase (EC 3.2.1.86), encoded by SEEE1810_RS36545. MetaNetX MNXR80352.
- Arbutin 6-phosphate + H2O => beta-D-glucose 6-phosphate + Hydroquinone in the cytosol. Arbutin 6-phosphate glucohydrolase (EC 3.2.1.86), encoded by SEEE1810_RS36545. MetaNetX MNXR79708.
- Ethanol + NAD+ <=> Acetaldehyde + H+ + NADH in the cytosol. alcohol dehydrogenase (ethanol) (EC 1.1.1.1, 1.1.1.71), encoded by SEEE1810_RS41480 or SEEE1810_RS39850 or SEEE1810_RS42480. Rhea 25293; KEGG R00754; MetaNetX MNXR95725.
- Acetaldehyde + H2O + NAD+ => Acetate + 2 H+ + NADH in the cytosol. Aldehyde Dehydrogenase (Acetaldehyde, NAD) (EC 1.2.1.3, 1.2.1.5), encoded by SEEE1810_RS36155. Rhea 25297; KEGG R00710; MetaNetX MNXR95749.
- Acetate + ATP + CoA => Acetyl-CoA + AMP + Diphosphate in the cytosol. Acetyl Coenzyme A Synthetase (EC 6.2.1.1), encoded by SEEE1810_RS38925. Rhea 23179; KEGG R00235; MetaNetX MNXR95413.
- S-Acetyldihydrolipoamide + CoA <=> Acetyl-CoA + dihydrolipoamide in the cytosol. pyruvate dehydrogenase (dihydrolipoamide) reversible (EC 2.3.1.12), encoded by SEEE1810_RS27360. MetaNetX MNXR55828.
- dihydrolipoamide + NAD+ => H+ + lipoamide + NADH in the cytosol. pyruvate dehydrogenase (dihydrolipoamide dehydrogenase) (EC 1.8.1.4), encoded by SEEE1810_RS32890. MetaNetX MNXR55548.
- Acetaldehyde + Thiamine diphosphate <=> Hydroxy ethyl Thiamin diphosphate in the cytosol. Thiamin diphosphate carboxylase, encoded by SEEE1810_RS34915. MetaNetX MNXR73687.
- D-Glyceraldehyde + H2O + NAD+ => D-glycerate + 2 H+ + NADH in the cytosol. aldehyde dehydrogenase D glyceraldehyde NAD, encoded by SEEE1810_RS36155.
- 6-Phospho-beta-D-glucosyl-(1,4)-D-glucose + H2O => D-Glucose 6-phosphate + D-glucose in the cytosol. 6-phospho-beta-glucosidase (EC 3.2.1.86), encoded by SEEE1810_RS36545. MetaNetX MNXR93692.
- beta D-glucose <=> D-glucose in the cytosol. aldose 1-epimerase (glucose), reversible (EC 5.1.3.3), encoded by SEEE1810_RS34075. MetaNetX MNXR93728.
- ATP + D-glucose => ADP + D-Glucose 6-phosphate + H+ in the cytosol. Hexokinase (D-Glucose:ATP) (EC 2.7.1.1, 2.7.1.2), encoded by SEEE1810_RS34925. Rhea 17828; KEGG R00299; MetaNetX MNXR100612.
- D-Glycerate 2-phosphate <=> H2O + Phosphoenolpyruvate in the cytosol. Enolase (EC 4.2.1.11), encoded by 882879.3.2732_3.peg. Rhea 10167; KEGG R00658; MetaNetX MNXR97932.
- ADP + H+ + Phosphoenolpyruvate => ATP + Pyruvate in the cytosol. Pyruvate Kinase (EC 2.7.1.40), encoded by 882879.3.1462_36.peg or 882879.3.4436_36.peg. Rhea 18160; KEGG R00200; MetaNetX MNXR103371.
- L-lactate + NAD+ <=> H+ + NADH + Pyruvate in the cytosol. L-Lactate Dehydrogenase (EC 1.1.1.27), encoded by SEEE1810_RS42550. Rhea 23447; KEGG R00703; MetaNetX MNXR101040.
- ATP + H2O + Pyruvate => AMP + 2 H+ + Phosphoenolpyruvate + phosphate in the cytosol. phosphoenolpyruvate synthase (EC 2.7.9.2), encoded by SEEE1810_RS30930. MetaNetX MNXR4414.
- ATP + D-Fructose 1-phosphate => ADP + D-Fructose 1,6-bisphosphate + H+ in the cytosol. fructose-1-phosphate kinase (EC 2.7.1.56), encoded by unknown gene and SEEE1810_RS29690. MetaNetX MNXR2301.
- ATP + D-Glucose 1-phosphate + H+ => ADP alpha-D-glucoside(2-) + Diphosphate in the cytosol. glucose-1-phosphate adenylyltransferase (EC 2.7.7.27), encoded by SEEE1810_RS25840 and unknown gene. MetaNetX MNXR33815.
- ATP + beta D-glucose => ADP + beta-D-glucose 6-phosphate + H+ in the cytosol. ATPD-glucose 6-phosphotransferase (EC 2.7.1.1), encoded by SEEE1810_RS34925. MetaNetX MNXR5673.
- ATP + D-Tagatose 6-phosphate => ADP + H+ + D-Tagatose 1,6-biphosphate in the cytosol. Phosphofructokinase (EC 2.7.1.11), encoded by (unknown gene and SEEE1810_RS29690) or SEEE1810_RS40600. MetaNetX MNXR4173.

Genes: SEEE1810_RS36545, SEEE1810_RS38925, SEEE1810_RS45725, SEEE1810_RS41480, SEEE1810_RS39850, SEEE1810_RS42480, SEEE1810_RS36155, 882879.3.2732_3.peg, 882879.3.1091_4.peg, 882879.3.2601_5.peg, 882879.3.3275_8.peg, 882879.3.3474_10.peg, SEEE1810_RS29690, SEEE1810_RS38665, SEEE1810_RS34075, 882879.3.3391_12.peg, 882879.3.3649_12.peg, SEEE1810_RS25840, SEEE1810_RS34925, SEEE1810_RS42550, SEEE1810_RS27360, SEEE1810_RS32890, 882879.3.1408_23.peg, 882879.3.3498_22.peg, SEEE1810_RS40600, 882879.3.3075_27.peg, 882879.3.2600_30.peg, 882879.3.2105_33.peg, 882879.3.2966_33.peg, 882879.3.3932_34.peg, SEEE1810_RS24405, SEEE1810_RS30930, 882879.3.1462_36.peg, 882879.3.4436_36.peg, SEEE1810_RS34915, 882879.3.3478_45.peg